One subsystem of SRR9220790.asm1 (Gibbons-Lab/2021_microbiome_course_data), a genome-scale metabolic model of an organism or community that the file does not name: 3 reactions and 4 genes.
The model file names no subsystems; reactions are grouped by the subsystem or pathway that their identifiers have in BiGG, VMH, KEGG or MetaCyc, so a group may be only a fragment of its pathway.

1. Glutathione peroxidase, EC 1.11.1.9
   2 Reduced glutathione + Hydrogen peroxide → Oxidized glutathione + 2 H2O  (extracellular space)
   Genes: k141_104_20

2. Glutathione peridoxase, EC 1.11.1.9
   2 Reduced glutathione + Hydrogen peroxide → Oxidized glutathione + 2 H2O  (cytosol)
   Genes: k141_104_20 or k141_207_22 or k141_247_41

3. Glutathione hydralase (periplasmic), EC 3.4.19.13
   Reduced glutathione + H2O → Cys Gly + L-Glutamate  (cytosol)
   Genes: k141_163_105

Genes: k141_104_20, k141_207_22, k141_247_41, k141_163_105

Subsystem: Glutathione metabolism